EMBL GEMs Caulobacter crescentus CB15: Threonine and Lysine Metabolism
Organism: Caulobacter crescentus CB15
13 reactions and 18 genes.
The model file names no subsystems; reactions are grouped by the subsystem or pathway that their identifiers have in BiGG, VMH, KEGG or MetaCyc, so a group may be only a fragment of its pathway.

reaction | equation | compartment | EC | gene rule | PMID
ASPK: Aspartate kinase | L-Aspartate + ATP ⇌ 4-Phospho-L-aspartate + ADP | cytosol | 2.7.2.4 | NP_419660.1 | -
ASAD: Aspartate-semialdehyde dehydrogenase | L-Aspartate 4-semialdehyde + NADP+ + Phosphate ⇌ 4-Phospho-L-aspartate + H+ + NADPH | cytosol | 1.2.1.11 | NP_419072.1 or NP_422279.1 | -
ATHRDHr: L-allo-threonine dehydrogenase | L-Allo-threonine + NADP+ ⇌ L-2-Amino-3-oxobutanoate + H+ + NADPH | cytosol | 1.1.1.381 | NP_418952.1 or NP_421140.1 | -
HSDy: Homoserine dehydrogenase (NADPH) | L-Homoserine + NADP+ ⇌ L-Aspartate 4-semialdehyde + H+ + NADPH | cytosol | 1.1.1.3 | NP_420196.1 | -
DHDPS: Dihydrodipicolinate synthase | L-Aspartate 4-semialdehyde + Pyruvate → 2,3-Dihydrodipicolinate + H+ + 2 H2O | cytosol | - | NP_420010.1 | -
DHDPRy: Dihydrodipicolinate reductase (NADPH) | 2,3-Dihydrodipicolinate + H+ + NADPH → NADP+ + 2,3,4,5-Tetrahydrodipicolinate | cytosol | 1.3.1.26 | NP_422344.1 | -
THDPS: Tetrahydrodipicolinate succinylase | H2O + Succinyl-CoA + 2,3,4,5-Tetrahydrodipicolinate → CoA + N-Succinyl-2-L-amino-6-oxoheptanedioate | cytosol | 2.3.1.117 | NP_419100.1 or NP_419827.1 | -
SDPTA: Succinyldiaminopimelate transaminase | 2-Oxoglutarate + N-Succinyl-LL-2,6-diaminoheptanedioate ⇌ L-Glutamate + N-Succinyl-2-L-amino-6-oxoheptanedioate | cytosol | 2.6.1.17 | NP_419402.1 or NP_419555.1 | -
HSK: Homoserine kinase | ATP + L-Homoserine → ADP + H+ + O-Phospho-L-homoserine | cytosol | 2.7.1.39 | NP_422158.1 | -
THRS: Threonine synthase | H2O + O-Phospho-L-homoserine → Phosphate + L-Threonine | cytosol | 4.2.3.1 | NP_422193.1 | -
SDPDS: Succinyl-diaminopimelate desuccinylase | H2O + N-Succinyl-LL-2,6-diaminoheptanedioate → LL-2,6-Diaminoheptanedioate + Succinate | cytosol | 3.5.1.18 | NP_419094.1 or NP_422033.1 | -
DAPE: Diaminopimelate epimerase | LL-2,6-Diaminoheptanedioate ⇌ Meso-2,6-Diaminoheptanedioate | cytosol | 5.1.1.7 | NP_422480.1 | -
DAPDC: Diaminopimelate decarboxylase | Meso-2,6-Diaminoheptanedioate + H+ → CO2 + L-Lysine | cytosol | 4.1.1.20 | NP_421016.1 | -